1229492.3 (emmamglass/PATHGENN): D-Arginine and D-ornithine metabolism
Organism: Staphylococcus aureus 08BA02176
3 reactions and 2 genes.
The model file names no subsystems; reactions are grouped by the subsystem or pathway that their identifiers have in BiGG, VMH, KEGG or MetaCyc, so a group may be only a fragment of its pathway.
The model names genes by KEGG entries, such as sud:ST398NM01_2238. These are probably homologs, not this organism's own genes.

1. Ornithine Racemase, EC 5.1.1.10, 5.1.1.12, 5.1.1.9
   Ornithine <-> D-Ornithine  (cytosol)
   Genes: sud:ST398NM01_2238

2. D-Ornithine:2-oxoglutarate aminotransferase, EC 2.6.1.21
   D-Ornithine + 2-Oxo acid <-> 2-Oxo-5-aminovalerate + D-Amino acid  (cytosol)
   Genes: sam:MW1693

3. D-Arginine:2-oxoglutarate aminotransferase, EC 2.6.1.21
   D-Arginine + 2-Oxo acid <-> 2-Oxo-5-guanidinopentanoate + D-Amino acid  (cytosol)
   Genes: sam:MW1693